ubiquinol-8 biosynthesis (eukaryotic) in Clostridiales bacterium KLE1615
Subsystem of 1715004.0 (lanl/friendlyNets), a genome-scale metabolic model of Clostridiales bacterium KLE1615. It holds 3 reactions.
The model file names no subsystems; reactions are grouped by the subsystem or pathway that their identifiers have in BiGG, VMH, KEGG or MetaCyc, so a group may be only a fragment of its pathway.

1. RXN-9277 (rxn25474_c0), EC 1.14.13.-
   NADPH + O2 + H+ + 3-Octaprenyl-4-hydroxybenzoate => 3,4-dihydroxy-5-all-trans-octaprenylbenzoate + H2O + NADP  (cytosol)

2. 3-octaprenyl-4,5-dihydroxybenzoate methyltransferase (rxn22114_c0), EC 2.1.1.114
   S-Adenosyl-L-methionine + 3,4-dihydroxy-5-all-trans-octaprenylbenzoate => S-Adenosyl-homocysteine + H+ + 3-(3,7,11,15,19,23-octamethyltetracosa-2,6,10,14,18,22-hexaenyl) -4-hydroxy-5-methoxy-benzoic acid  (cytosol)

3. RXN-9283 (rxn25479_c0), EC 4.1.1.-
   3-(3,7,11,15,19,23-octamethyltetracosa-2,6,10,14,18,22-hexaenyl) -4-hydroxy-5-methoxy-benzoic acid + H+ => CO2 + 2-Octaprenyl-6-methoxyphenol  (cytosol)